694055.4 (emmamglass/ProbioticsAndWomensHealth): Glutathione metabolism
Organism: Ornithinibacillus contaminans
6 reactions and 6 genes.
The model file names no subsystems; reactions are grouped by the subsystem or pathway that their identifiers have in BiGG, VMH, KEGG or MetaCyc, so a group may be only a fragment of its pathway.
Gene identifiers with a prefix, such as vir:X953_08730, appear to be sequence matches in KEGG and can belong to other species.

- NADP + Isocitrate -> NADPH + CO2 + 2-Oxoglutarate in the cytosol. Isocitrate Dehydrogenase (Nadp+) (EC 1.1.1.42), encoded by vir:X953_08730.
- H2O2 + 2 GSH -> 2 H2O + Oxidized glutathione in the cytosol. GLUTATHIONE PEROXIDASE 6 (EC 1.11.1.9), encoded by vhl:BME96_02090 or dori:FH5T_16705.
- R-S-Glutathione + H2O <-> R-S-Cysteinylglycine + L-Glutamate in the cytosol. (5-Glutamyl)-peptide:amino-acid 5-glutamyltransferase (EC 2.3.2.2), encoded by hpaz:K756_11830 or vil:CFK37_08285.
- H2O + GSH <-> L-Glutamate + Cys-Gly in the cytosol. Glutathione Gamma-Glutamylaminopeptidase (EC 2.3.2.2, 3.4.19.13), encoded by hpaz:K756_11830 or vil:CFK37_08285.
- L-Amino acid + GSH <-> (5-L-Glutamyl)-L-amino acid + Cys-Gly in the cytosol. Glutathione:L-Amino-Acid 5-Glutamyltransferase (EC 2.3.2.2), encoded by hpaz:K756_11830 or vil:CFK37_08285.
- Cadaverine + S-Adenosylmethioninamine <-> Aminopropylcadaverine + H+ + 5-Methylthioadenosine in the cytosol. S-adenosylmethioninamine:cadaverine 3-aminopropyltransferase (EC 2.5.1.16), encoded by rst:ATY39_05650.